# Cardiolipin Biosynthesis CL(i-16:0/17:0/i-19:0/i-20:0) (PW239727)

Organism: Homo sapiens
Category: Metabolic

## Summary
Cardiolipin (CL) is an important component of the inner mitochondrial membrane where it constitutes about 20% of the total lipid composition. It is essential for the optimal function of numerous enzymes that are involved in mitochondrial energy metabolism (Wikipedia). Cardiolipin biosynthesis occurs mainly in the mitochondria, but there also exists an alternative synthesis route for CDP-diacylglycerol that takes place in the endoplasmic reticulum. This second route may supplement this pathway. All membrane-localized enzymes are coloured dark green in the image. First, dihydroxyacetone phosphate (or glycerone phosphate) from glycolysis is used by the cytosolic enzyme glycerol-3-phosphate dehydrogenase [NAD(+)] to synthesize sn-glycerol 3-phosphate. Second, the mitochondrial outer membrane enzyme glycerol-3-phosphate acyltransferase esterifies an acyl-group to the sn-1 position of sn-glycerol 3-phosphate to form 1-acyl-sn-glycerol 3-phosphate (lysophosphatidic acid or LPA). Third, the enzyme 1-acyl-sn-glycerol-3-phosphate acyltransferase converts LPA into phosphatidic acid (PA or 1,2-diacyl-sn-glycerol 3-phosphate) by esterifying an acyl-group to the sn-2 position of the glycerol backbone. PA is then transferred to the inner mitochondrial membrane to continue cardiolipin synthesis. Fourth, magnesium-dependent phosphatidate cytidylyltransferase catalyzes the conversion of PA into CDP-diacylglycerol. Fifth, CDP-diacylglycerol--glycerol-3-phosphate 3-phosphatidyltransferase synthesizes phosphatidylglycerophosphate (PGP). Sixth, phosphatidylglycerophosphatase and protein-tyrosine phosphatase dephosphorylates PGP to form phosphatidylglycerol (PG). Last, cardiolipin synthase catalyzes the synthesis of cardiolipin by transferring a phosphatidyl group from a second CDP-diacylglycerol to PG. It requires a divalent metal cation cofactor.

## Proteins
Glycerol-3-phosphate dehydrogenase [NAD(+)], cytoplasmic (GPD1, P21695); 1-Acyl-sn-glycerol-3-phosphate acyltransferase epsilon (AGPAT5, Q9NUQ2); Phosphatidate cytidylyltransferase 2 (CDS2, O95674); CDP-diacylglycerol--glycerol-3-phosphate 3-phosphatidyltransferase, mitochondrial (PGS1, Q32NB8); Phosphatidylglycerophosphatase and protein-tyrosine phosphatase 1 (PTPMT1, Q8WUK0); Cardiolipin synthase (CRLS1, Q9UJA2); Glycerol-3-phosphate acyltransferase

## Genes in the diagram
GPAM

## Metabolites
CDP-DG(i-19:0/i-20:0); Coenzyme A; Cytidine monophosphate; Cytidine triphosphate; Dihydroxyacetone phosphate; Glycerol 3-phosphate; Heptadecanoyl-CoA; Hydrogen Ion; Isohexadecanoyl-CoA; NAD; NADH; PG(16:0/16:0); Phosphate; Pyrophosphate; Water

## Reactions among these elements
1. Dihydroxyacetone phosphate + NADH => Glycerol 3-phosphate + NAD; catalyst: Glycerol-3-phosphate dehydrogenase [NAD(+)], cytoplasmic (GPD1)

## References
PMID 16678169, PMID 21173190, PMID 22409430, PMID 18238778, PMID 16460752